Pentose and glucuronate interconversions in Klebsiella pneumoniae UHKPC 52
Subsystem of AGORA2 Klebsiella pneumoniae UHKPC 52, a genome-scale metabolic model of Klebsiella pneumoniae UHKPC 52, version 2.01. It holds 33 reactions and 67 genes.
Reactions are grouped by the subsystem they have in other AGORA2 strains.

- 2-Dehydro-3-deoxy-L-pentonate <-> glycolaldehyde + Pyruvate in the cytoplasm. 2-dehydro-3-deoxy-D-pentonate aldolase, encoded by WP_002887558.1 or WP_004151527.1.
- 2-Dehydro-3-deoxy-D-fuconate <-> (R)-lactaldehyde + Pyruvate in the cytoplasm. 2-Dehydro-3-deoxy-D-fuconate glycolaldehyde, encoded by WP_004151527.1 or WP_002887558.1.
- H+ + (R)-lactaldehyde + NADH <-> (R)-propane-1,2-diol + NAD+ in the cytoplasm. lacaldehyde reductase (R-propane-1,2-diol forming) (EC 1.1.1.77), encoded by WP_004151075.1 or WP_002882871.1 or Y974_RS15590.
- H+ + (R)-lactaldehyde + NADPH <-> (R)-propane-1,2-diol + NADP+ in the cytoplasm. Lacaldehyde reductase (R-propane-1,2-diol forming), NADPH (EC 1.1.1.21), encoded by Y974_RS15330.
- D-ribulose 5-phosphate(2-) <-> D-Arabinose 5-phosphate in the cytoplasm. arabinose-5-phosphate isomerase (EC 5.3.1.13), encoded by Y974_RS13120.
- D-Arabinose + ATP <-> ADP + D-Arabinose 5-phosphate + H+ in the cytoplasm. ATP:D-arabinose 5-phosphotransferase, encoded by Y974_RS07170 or Y974_RS10615.
- D-Arabitol + NAD+ <-> H+ + NADH + D-xylulose in the cytoplasm. D-arabitol dehydrogenase (EC 1.1.1.11), encoded by WP_002912678.1 or Y974_RS18465 or WP_002912678.1 or Y974_RS18465.
- aldehydo-D-xylose <-> D-xylulose in the cytoplasm. xylose isomerase (EC 5.3.1.5), encoded by WP_002891476.1 or WP_002923185.1 or Y974_RS07560 or WP_002922139.1 or WP_002914200.1 or Y974_RS11450 or Y974_RS09085 or WP_002884631.1.
- L-arabinitol + NADP+ <-> L-arabinose + H+ + NADPH in the cytoplasm. L-arabinitol:NADP oxidoreductase (EC 1.1.1.21), no gene assigned.
- L-arabinose <-> L-Ribulose in the cytoplasm. L-arabinose isomerase (EC 5.3.1.4), encoded by Y974_RS06550 or WP_002888357.1 or WP_002903312.1 or Y974_RS23660 or Y974_RS22910.
- D-Altronate -> 2-Dehydro-3-deoxy-D-gluconate + H2O in the cytoplasm. altronate hydrolase (EC 4.2.1.7), encoded by WP_002917898.1 or Y974_RS13550.
- 2-Dehydro-3-deoxy-D-gluconate + ATP -> 2-Dehydro-3-deoxy-D-gluconate 6-phosphate + ADP + H+ in the cytoplasm. 2-dehydro-3-deoxygluconokinase (EC 2.7.1.178, 2.7.1.45), encoded by Y974_RS11725.
- 2-Dehydro-3-deoxy-D-gluconate + NAD+ <-> 2,5-Diketo-3-deoxy-D-gluconate + H+ + NADH in the cytoplasm. 2-deoxy-D-gluconate 3-dehydrogenase, encoded by WP_002916003.1 or WP_002901621.1 or Y974_RS24920 or Y974_RS15085.
- ATP + D-glucuronate <-> 1-Phospho-alpha-D-glucuronate + ADP in the cytoplasm. ATP:D-glucuronate 1-phosphotransferase, encoded by Y974_RS18445.
- 2-Dehydro-L-gulonate + H+ + NADPH <-> L-Idonate + NADP+ in the cytoplasm. 2-dehydro-L-gulonate reductase (NADPH), encoded by WP_002908285.1 or WP_002908287.1.
- 2-Deoxy-D-gluconate + NAD+ <-> 3-Dehydro-2-deoxy-D-gluconate + H+ + NADH in the cytoplasm. 2-deoxy-D-gluconate 3-dehydrogenase, encoded by WP_002901621.1 or WP_002916003.1 or Y974_RS15085 or Y974_RS24920.
- D-ribose <-> D-ribulose in the cytoplasm. D ribose aldose ketose isomerase, encoded by Y974_RS24815.
- NAD+ + D-ribitol <-> H+ + NADH + D-ribulose in the cytoplasm. ribitol dehydrogenase (EC 1.1.1.56), encoded by Y974_RS18450 or Y974_RS18450.
- L-Galactono-1,4-lactone + O2 <-> L-ascorbate + Hydrogen peroxide + H+ in the cytoplasm. L-Galactono-1,4-lactone:oxygen 3-oxidoreductase, encoded by WP_002883453.1.
- gamma-D-Galactonolactone + H2O <-> D-Galactonate + H+ in the cytoplasm. D-Galactono-1,4-lactone hydroxyacylhydrolase, encoded by WP_002910438.1 or WP_002889433.1.
- ATP + D-Galacturonate <-> ADP + D-Galacturonate 1-phosphate in the cytoplasm. ATP:D-galacturonate 1-phosphotransferase, encoded by WP_002912442.1.
- D-glucuronate <-> D-Fructuronate in the cytoplasm. glucuronate isomerase (D-glucuronate) (EC 5.3.1.12), encoded by Y974_RS13545 or WP_002917899.1.
- D-Mannonate + NAD+ <-> D-Fructuronate + H+ + NADH in the cytoplasm. Mannonate oxidoreductase (EC 1.1.1.57), encoded by WP_004151120.1 or Y974_RS23320 or WP_002903726.1.
- D-Galacturonate <-> D-Tagaturonate in the cytoplasm. glucuronate isomerase (D-galacturonate) (EC 5.3.1.12), encoded by Y974_RS13545 or WP_002917899.1.
- D-Altronate + NAD+ <-> H+ + NADH + D-Tagaturonate in the cytoplasm. tagaturonate reductase (EC 1.1.1.58), encoded by WP_002904602.1 or Y974_RS23005 or WP_002887601.1 or Y974_RS07130.
- 3-keto-L-gulonate-6-phosphate + H+ -> CO2 + L-Xylulose 5-phosphate in the cytoplasm. 3-keto-L-gulonate 6-phosphate decarboxylase (EC 4.1.1.85), encoded by Y974_RS08190.
- L-Ribulose 5-phosphate <-> L-Xylulose 5-phosphate in the cytoplasm. L-ribulose-5-phosphate 3-epimerase, encoded by Y974_RS08185 or WP_002914015.1 or Y974_RS02645.
- D-Mannonate -> 2-Dehydro-3-deoxy-D-gluconate + H2O in the cytoplasm. D-mannonate hydrolyase (EC 4.2.1.8), encoded by Y974_RS13055 or Y974_RS18170 or WP_002918448.1 or WP_002912952.1 or Y974_RS10845.
- ATP + D-ribulose 5-phosphate(2-) <-> ADP + H+ + D-Ribulose 1,5-bisphosphate in the cytoplasm. ATP:D-ribulose-5-phosphate 1-phosphotransferase (EC 2.7.1.19), encoded by WP_002920153.1 or Y974_RS06910.
- L-Ribulose 5-phosphate <-> D-xylulose 5-phosphate(2-) in the cytoplasm. L-ribulose-phosphate 4-epimerase (EC 5.1.3.4), encoded by WP_002888353.1 or Y974_RS06555 or WP_002885687.1.
- ATP + L-xylulose <-> ADP + H+ + L-Xylulose 1-phosphate in the cytoplasm. Rhamnulokinase (EC 2.7.1.5), encoded by Y974_RS10075 or WP_002882885.1.
- UDPglucose <-> H2O + UDP-4-dehydro-6-deoxy-D-glucose in the cytoplasm. UDP-glucose 4,6-hydro-lyase (UDP-4-dehydro-6-deoxy-D-glucose-forming), encoded by WP_002918448.1 or WP_002912952.1 or Y974_RS18170 or Y974_RS13055.
- H2O + 2 NAD+ + UDPglucose <-> 3 H+ + 2 NADH + UDP-D-glucuronate in the cytoplasm. UDPglucoseNAD+ oxidoreductase (EC 1.1.1.22), encoded by Y974_RS18685 or WP_004175261.1.

Genes: WP_002887558.1, WP_004151527.1, Y974_RS13120, WP_002912678.1, Y974_RS18465, WP_002917898.1, Y974_RS13550, Y974_RS07170, Y974_RS10615, Y974_RS06550, WP_002888357.1, WP_002903312.1, Y974_RS23660, Y974_RS22910, Y974_RS11725, WP_002916003.1, WP_002901621.1, Y974_RS24920, Y974_RS15085, Y974_RS18445, WP_002908285.1, WP_002908287.1, Y974_RS24815, WP_002883453.1, WP_002910438.1, WP_002889433.1, WP_002912442.1, Y974_RS13545, WP_002917899.1, Y974_RS08190, WP_004151075.1, WP_002882871.1, Y974_RS15590, Y974_RS15330, WP_004151120.1, Y974_RS23320, WP_002903726.1, Y974_RS13055, Y974_RS18170, WP_002918448.1, WP_002912952.1, Y974_RS10845, WP_002920153.1, Y974_RS06910, Y974_RS08185, WP_002914015.1, Y974_RS02645, WP_002888353.1, Y974_RS06555, WP_002885687.1, Y974_RS18450, Y974_RS10075, WP_002882885.1, WP_002904602.1, Y974_RS23005, WP_002887601.1, Y974_RS07130, Y974_RS18685, WP_004175261.1, WP_002891476.1, WP_002923185.1, Y974_RS07560, WP_002922139.1, WP_002914200.1, Y974_RS11450, Y974_RS09085, WP_002884631.1